Purine metabolism (De novo) in an organism or community that the file does not name
Subsystem of 1056 (emmaatlls/git_repository_emma), a genome-scale metabolic model of an organism or community that the file does not name. It holds 3 reactions and 4 genes.
The model file names no subsystems; reactions are grouped by the subsystem or pathway that their identifiers have in BiGG, VMH, KEGG or MetaCyc, so a group may be only a fragment of its pathway.

- ATP + Glycine + 5-Phospho-beta-D-ribosylamine <-> ADP + N1-(5-Phospho-D-ribosyl)glycinamide + H+ + Phosphate in the cytosol. Phosphoribosylamine---glycine ligase (EC 6.3.4.13), encoded by LGNGDG_04724.
- ATP + 2-(Formamido)-N1-(5-phospho-D-ribosyl)acetamidine -> ADP + 5-amino-1-(5-phospho-D-ribosyl)imidazole + Phosphate + H+ in the cytosol. Phosphoribosylformylglycinamidine cyclo-ligase (EC 6.3.3.1), encoded by LGNGDG_03280.
- 5-amino-1-(5-phospho-D-ribosyl)imidazole + ATP + CO2 + H2O -> 5-amino-1-(5-phospho-D-ribosyl)imidazole-4-carboxylate + ADP + 2 H+ + Phosphate in the cytosol. Phosphoribosylaminoimidazole carboxylase  ATP dependent, encoded by LGNGDG_02146 or (LGNGDG_02146 and LGNGDG_02147).